One subsystem of SRR9275310.asm1 (Gibbons-Lab/2021_microbiome_course_data), a genome-scale metabolic model of an organism or community that the file does not name: 111 reactions and 19 genes.
The model file names no subsystems; reactions are grouped by the subsystem or pathway that their identifiers have in BiGG, VMH, KEGG or MetaCyc, so a group may be only a fragment of its pathway.

1. 2-acyl-glycerophospho-ethanolamine acyltransferase (n-C14:0)
   2-Acyl-sn-glycero-3-phosphoethanolamine (n-C14:0) + ATP + Tetradecanoate (n-C14:0) => AMP + Phosphatidylethanolamine (ditetradecanoyl, n-C14:0) + Diphosphate  (cytosol)
   Genes: k141_1729_4 or k141_1745_67

2. 2-acyl-glycerophospho-ethanolamine acyltransferase (n-C16:0), EC 2.3.1.40
   2-Acyl-sn-glycero-3-phosphoethanolamine (n-C16:0) + ATP + Hexadecanoate (n-C16:0) => AMP + Phosphatidylethanolamine (dihexadecanoyl, n-C16:0) + Diphosphate  (cytosol)
   Genes: k141_1729_4 or k141_1745_67

3. 2-acyl-glycerophospho-ethanolamine acyltransferase (n-C18:0), EC 2.3.1.40
   2-Acyl-sn-glycero-3-phosphoethanolamine (n-C18:0) + ATP + Octadecanoate (n-C18:0) => AMP + Phosphatidylethanolamine (dioctadecanoyl, n-C18:0) + Diphosphate  (cytosol)
   Genes: k141_1729_4 or k141_1745_67

4. 2-acyl-glycerophospho-ethanolamine acyltransferase (n-C18:1)
   2-Acyl-sn-glycero-3-phosphoethanolamine (n-C18:1) + ATP + Octadecenoate (n-C18:1) => AMP + Phosphatidylethanolamine (dioctadec-11-enoyl, n-C18:1) + Diphosphate  (cytosol)
   Genes: k141_1729_4 or k141_1745_67

5. 2-acyl-glycerophospho-glycerol acyltransferase (n-C16:0)
   2-Acyl-sn-glycero-3-phosphoglycerol (n-C16:0) + ATP + Hexadecanoate (n-C16:0) => AMP + Phosphatidylglycerol (dihexadecanoyl, n-C16:0) + Diphosphate  (cytosol)
   Genes: k141_1729_4 or k141_1745_67

6. Cardiolipin synthase (n-C16:0)
   2 Phosphatidylglycerol (dihexadecanoyl, n-C16:0) <=> Cardiolipin (tetrahexadecanoyl, n-C16:0) + Glycerol  (cytosol)
   Genes: k141_1752_49

7. CLS
   CDP-1,2-dihexadecanoylglycerol + Phosphatidylglycerol (dihexadecanoyl, n-C16:0) <=> Cardiolipin (tetrahexadecanoyl, n-C16:0) + CMP + H+  (cytosol)

8. Acyl-(acyl carrier protein):phosphate acyltransferase (C12:0)
   Dodecanoyl-ACP (n-C12:0ACP) + H+ + Phosphate => Acyl carrier protein + Dodecanoly-phosphate (n-C12:0)  (cytosol)
   Genes: k141_389_29

9. Acyl-phosphate:glycerol-3-phosphate acyltransferase (C12:0)
   Dodecanoly-phosphate (n-C12:0) + Glycerol 3-phosphate => 1-dodecanoyl-sn-glycerol 3-phosphate + H+ + Phosphate  (cytosol)

10. 1-tetradecanoyl-sn-glycerol 3-phosphate O-acyltransferase (n-C12:0), EC 2.3.1.51
   1-dodecanoyl-sn-glycerol 3-phosphate + Dodecanoyl-ACP (n-C12:0ACP) => Acyl carrier protein + 1,2-didodecanoyl-sn-glycerol 3-phosphate  (cytosol)
   Genes: k141_123_24

11. CDP-diacylglycerol synthetase (n-C12:0), EC 2.7.7.41
   CTP + H+ + 1,2-didodecanoyl-sn-glycerol 3-phosphate => CDP-1,2-didodecanoylglycerol + Diphosphate  (cytosol)
   Genes: k141_1411_23

12. Phosphatidylglycerol synthase (n-C12:0), EC 2.7.8.5
   CDP-1,2-didodecanoylglycerol + Glycerol 3-phosphate => CMP + H+ + Phosphatidylglycerophosphate (didodecanoyl, n-C12:0)  (cytosol)

13. Phosphatidylglycerol phosphate phosphatase (n-C14:0), EC 3.1.3.27
   H2O + Phosphatidylglycerophosphate (didodecanoyl, n-C12:0) => Phosphatidylglycerol (didodecanoyl, n-C12:0) + Phosphate  (cytosol)
   Genes: k141_1103_20

14. Phosphatidylserine syntase (n-C12:0), EC 2.7.8.8
   CDP-1,2-didodecanoylglycerol + L-Serine => CMP + H+ + Phosphatidylserine (didodecanoyl, n-C12:0)  (cytosol)
   Genes: k141_1745_121

15. Phosphatidylserine decarboxylase (n-C12:0), EC 4.1.1.65
   H+ + Phosphatidylserine (didodecanoyl, n-C12:0) => CO2 + Phosphatidylethanolamine (didodecanoyl, n-C12:0)  (cytosol)
   Genes: k141_1745_120

16. Acyl-(acyl carrier protein):phosphate acyltransferase (C14:1)
   H+ + Phosphate + Cis-tetradec-7-enoyl-[acyl-carrier protein] (n-C14:1) => Acyl carrier protein + Tetradecanoyl-phosphate (n-C14:1)  (cytosol)
   Genes: k141_389_29

17. Acylphosphatase (C14:1)
   H2O + Tetradecanoyl-phosphate (n-C14:1) => 2 H+ + Phosphate + Tetradecenoate (n-C14:1)  (cytosol)

18. 2-acyl-glycerophospho-ethanolamine acyltransferase (n-C14:1)
   2-Acyl-sn-glycero-3-phosphoethanolamine (n-C14:1) + ATP + Tetradecenoate (n-C14:1) => AMP + Phosphatidylethanolamine (ditetradec-7-enoyl, n-C14:1) + Diphosphate  (cytosol)
   Genes: k141_1729_4 or k141_1745_67

19. 2-acyl-glycerophospho-glycerol acyltransferase (n-C14:1)
   2-Acyl-sn-glycero-3-phosphoglycerol (n-C14:1) + ATP + Tetradecenoate (n-C14:1) => AMP + Phosphatidylglycerol (ditetradec-7-enoyl, n-C14:1) + Diphosphate  (cytosol)
   Genes: k141_1729_4 or k141_1745_67

20. Acyl-(acyl carrier protein):phosphate acyltransferase (C16:1)
   H+ + Cis-hexadec-9-enoyl-[acyl-carrier protein] (n-C16:1) + Phosphate => Acyl carrier protein + Hexadecanoyl-phosphate (n-C16:1)  (cytosol)
   Genes: k141_389_29

21. Acylphosphatase (C16:1)
   H2O + Hexadecanoyl-phosphate (n-C16:1) => 2 H+ + Hexadecenoate (n-C16:1) + Phosphate  (cytosol)

22. 2-acyl-glycerophospho-ethanolamine acyltransferase (n-C16:1)
   2-Acyl-sn-glycero-3-phosphoethanolamine (n-C16:1) + ATP + Hexadecenoate (n-C16:1) => AMP + Phosphatidylethanolamine (dihexadec-9enoyl, n-C16:1) + Diphosphate  (cytosol)
   Genes: k141_1729_4 or k141_1745_67

23. 2-acyl-glycerophospho-glycerol acyltransferase (n-C16:1)
   2-Acyl-sn-glycero-3-phosphoglycerol (n-C16:1) + ATP + Hexadecenoate (n-C16:1) => AMP + Phosphatidylglycerol (dihexadec-9-enoyl, n-C16:1) + Diphosphate  (cytosol)
   Genes: k141_1729_4 or k141_1745_67

24. Diacylglycerol kinase (n-C12:0)
   1,2-Diacyl-sn-glycerol (didodecanoyl, n-C12:0) + ATP => ADP + H+ + 1,2-didodecanoyl-sn-glycerol 3-phosphate  (cytosol)

25. Diacylglycerol kinase (n-C14:0)
   1,2-Diacyl-sn-glycerol (ditetradecanoyl, n-C14:0) + ATP => ADP + H+ + 1,2-ditetradecanoyl-sn-glycerol 3-phosphate  (cytosol)

26. CDP-diacylglycerol synthetase (n-C14:0), EC 2.7.7.41
   CTP + H+ + 1,2-ditetradecanoyl-sn-glycerol 3-phosphate => CDP-1,2-ditetradecanoylglycerol + Diphosphate  (cytosol)
   Genes: k141_1411_23

27. Phosphatidylglycerol synthase (n-C14:0)
   CDP-1,2-ditetradecanoylglycerol + Glycerol 3-phosphate => CMP + H+ + Phosphatidylglycerophosphate (ditetradecanoyl, n-C14:0)  (cytosol)

28. Phosphatidylglycerol phosphate phosphatase (n-C14:0)
   H2O + Phosphatidylglycerophosphate (ditetradecanoyl, n-C14:0) => Phosphatidylglycerol (ditetradecanoyl, n-C14:0) + Phosphate  (cytosol)
   Genes: k141_1103_20

29. Diacylglycerol kinase (n-C14:1)
   1,2-Diacyl-sn-glycerol (ditetradec-7-enoyl, n-C14:1) + ATP => ADP + H+ + 1,2-ditetradec-7-enoyl-sn-glycerol 3-phosphate  (cytosol)

30. CDP-diacylglycerol synthetase (n-C14:1), EC 2.7.7.41
   CTP + H+ + 1,2-ditetradec-7-enoyl-sn-glycerol 3-phosphate => CDP-1,2-ditetradec-7-enoylglycerol + Diphosphate  (cytosol)
   Genes: k141_1411_23

31. Phosphatidylglycerol synthase (n-C14:1)
   CDP-1,2-ditetradec-7-enoylglycerol + Glycerol 3-phosphate => CMP + H+ + Phosphatidylglycerophosphate (ditetradec-7-enoyl, n-C14:1)  (cytosol)

32. Phosphatidylglycerol phosphate phosphatase (n-C14:1)
   H2O + Phosphatidylglycerophosphate (ditetradec-7-enoyl, n-C14:1) => Phosphatidylglycerol (ditetradec-7-enoyl, n-C14:1) + Phosphate  (cytosol)
   Genes: k141_1103_20

33. Phosphatidylserine syntase (n-C14:1)
   CDP-1,2-ditetradec-7-enoylglycerol + L-Serine => CMP + H+ + Phosphatidylserine (ditetradec-7-enoyl, n-C14:1)  (cytosol)
   Genes: k141_1745_121

34. Phosphatidylserine decarboxylase (n-C14:1)
   H+ + Phosphatidylserine (ditetradec-7-enoyl, n-C14:1) => CO2 + Phosphatidylethanolamine (ditetradec-7-enoyl, n-C14:1)  (cytosol)
   Genes: k141_1745_120

35. Diacylglycerol kinase (n-C16:0), EC 2.7.1.107
   1,2-Diacyl-sn-glycerol (dihexadecanoyl, n-C16:0) + ATP => ADP + H+ + 1,2-dihexadecanoyl-sn-glycerol 3-phosphate  (cytosol)

36. CDP-diacylglycerol synthetase (n-C16:0), EC 2.7.7.41
   CTP + H+ + 1,2-dihexadecanoyl-sn-glycerol 3-phosphate => CDP-1,2-dihexadecanoylglycerol + Diphosphate  (cytosol)
   Genes: k141_1411_23

37. Phosphatidylglycerol synthase (n-C16:0), EC 2.7.8.5
   CDP-1,2-dihexadecanoylglycerol + Glycerol 3-phosphate => CMP + H+ + Phosphatidylglycerophosphate (dihexadecanoyl, n-C16:0)  (cytosol)
   Genes: k141_1103_22

38. Phosphatidylglycerol phosphate phosphatase (n-C16:0), EC 3.1.3.27
   H2O + Phosphatidylglycerophosphate (dihexadecanoyl, n-C16:0) => Phosphatidylglycerol (dihexadecanoyl, n-C16:0) + Phosphate  (cytosol)
   Genes: k141_1103_20

39. Diacylglycerol kinase (n-C16:1)
   1,2-Diacyl-sn-glycerol (dihexadec-9-enoyl, n-C16:1) + ATP => ADP + H+ + 1,2-dihexadec-9-enoyl-sn-glycerol 3-phosphate  (cytosol)

40. CDP-diacylglycerol synthetase (n-C16:1), EC 2.7.7.41
   CTP + H+ + 1,2-dihexadec-9-enoyl-sn-glycerol 3-phosphate => CDP-1,2-dihexadec-9-enoylglycerol + Diphosphate  (cytosol)
   Genes: k141_1411_23

41. Phosphatidylglycerol synthase (n-C16:1), EC 2.7.8.5
   CDP-1,2-dihexadec-9-enoylglycerol + Glycerol 3-phosphate => CMP + H+ + Phosphatidylglycerophosphate (dihexadec-9-enoyl, n-C16:1)  (cytosol)

42. Phosphatidylglycerol phosphate phosphatase (n-C16:1), EC 3.1.3.27
   H2O + Phosphatidylglycerophosphate (dihexadec-9-enoyl, n-C16:1) => Phosphatidylglycerol (dihexadec-9-enoyl, n-C16:1) + Phosphate  (cytosol)
   Genes: k141_1103_20

43. Phosphatidylserine syntase (n-C16:1), EC 2.7.8.8
   CDP-1,2-dihexadec-9-enoylglycerol + L-Serine => CMP + H+ + Phosphatidylserine (dihexadec-9-enoyl, n-C16:1)  (cytosol)
   Genes: k141_1745_121

44. Phosphatidylserine decarboxylase (n-C16:1), EC 4.1.1.65
   H+ + Phosphatidylserine (dihexadec-9-enoyl, n-C16:1) => CO2 + Phosphatidylethanolamine (dihexadec-9enoyl, n-C16:1)  (cytosol)
   Genes: k141_1745_120

45. Diacylglycerol kinase (n-C18:0)
   1,2-Diacyl-sn-glycerol (dioctadecanoyl, n-C18:0) + ATP => ADP + H+ + 1,2-dioctadecanoyl-sn-glycerol 3-phosphate  (cytosol)

46. CDP-diacylglycerol synthetase (n-C18:0), EC 2.7.7.41
   CTP + H+ + 1,2-dioctadecanoyl-sn-glycerol 3-phosphate => CDP-1,2-dioctadecanoylglycerol + Diphosphate  (cytosol)
   Genes: k141_1411_23

47. Phosphatidylglycerol synthase (n-C18:0), EC 2.7.8.5
   CDP-1,2-dioctadecanoylglycerol + Glycerol 3-phosphate => CMP + H+ + Phosphatidylglycerophosphate (dioctadecanoyl, n-C18:0)  (cytosol)

48. Phosphatidylglycerol phosphate phosphatase (n-C18:0), EC 3.1.3.27
   H2O + Phosphatidylglycerophosphate (dioctadecanoyl, n-C18:0) => Phosphatidylglycerol (dioctadecanoyl, n-C18:0) + Phosphate  (cytosol)
   Genes: k141_1103_20

49. Diacylglycerol kinase (n-C18:1)
   1,2-Diacyl-sn-glycerol (dioctadec-11-enoyl, n-C18:1) + ATP => ADP + H+ + 1,2-dioctadec-11-enoyl-sn-glycerol 3-phosphate  (cytosol)

50. CDP-diacylglycerol synthetase (n-C18:1), EC 2.7.7.41
   CTP + H+ + 1,2-dioctadec-11-enoyl-sn-glycerol 3-phosphate => CDP-1,2-dioctadec-11-enoylglycerol + Diphosphate  (cytosol)
   Genes: k141_1411_23

51. Phosphatidylglycerol synthase (n-C18:1), EC 2.7.8.5
   CDP-1,2-dioctadec-11-enoylglycerol + Glycerol 3-phosphate => CMP + H+ + Phosphatidylglycerophosphate (dioctadec-11-enoyl, n-C18:1)  (cytosol)

52. Phosphatidylglycerol phosphate phosphatase (n-C18:1), EC 3.1.3.27
   H2O + Phosphatidylglycerophosphate (dioctadec-11-enoyl, n-C18:1) => Phosphatidylglycerol (dioctadec-11-enoyl, n-C18:1) + Phosphate  (cytosol)
   Genes: k141_1103_20

53. Glycerophosphodiester phosphodiesterase (Glycerophosphocholine), EC 3.1.4.2, 3.1.4.46
   Sn-Glycero-3-phosphocholine + H2O => Choline + Glycerol 3-phosphate + H+  (periplasm)
   Genes: k141_1506_2

54. Glycerophosphodiester phosphodiesterase (Glycerophosphoserine), EC 3.1.4.46
   Glycerophosphoserine + H2O => Glycerol 3-phosphate + H+ + L-Serine  (periplasm)
   Genes: k141_1506_2

55. Glycerophosphodiester phosphodiesterase (Glycerophosphoglycerol), EC 3.1.4.46
   Glycerophosphoglycerol + H2O => Glycerol 3-phosphate + Glycerol + H+  (periplasm)
   Genes: k141_1506_2

56. Cardiolipin synthase (periplasmic, n-C12:0)
   2 Phosphatidylglycerol (didodecanoyl, n-C12:0) <=> Cardiolipin (tetradodecanoyl, n-C12:0) + Glycerol  (periplasm)
   Genes: k141_1752_49 or k141_373_70 or k141_504_2

57. Cardiolipin hydrolase (periplasm, n-C12:0)
   Cardiolipin (tetradodecanoyl, n-C12:0) + H2O => H+ + 1,2-didodecanoyl-sn-glycerol 3-phosphate + Phosphatidylglycerol (didodecanoyl, n-C12:0)  (periplasm)

58. Phosphatidate phosphatase (periplasmic, n-C12:0)
   H2O + 1,2-didodecanoyl-sn-glycerol 3-phosphate => 1,2-Diacyl-sn-glycerol (didodecanoyl, n-C12:0) + Phosphate  (periplasm)

59. Phospholipase A1 (phosphatidylglycerol, n-C12:0) (periplasm)
   H2O + Phosphatidylglycerol (didodecanoyl, n-C12:0) => 2-Acyl-sn-glycero-3-phosphoglycerol (n-C12:0) + Dodecanoate (n-C12:0) + H+  (periplasm)

60. Cardiolipin synthase (periplasmic, n-C14:0)
   2 Phosphatidylglycerol (ditetradecanoyl, n-C14:0) <=> Cardiolipin (tetratetradecanoyl, n-C14:0) + Glycerol  (periplasm)
   Genes: k141_1752_49 or k141_373_70 or k141_504_2

61. Cardiolipin hydrolase (periplasm, n-C14:0)
   Cardiolipin (tetratetradecanoyl, n-C14:0) + H2O => H+ + 1,2-ditetradecanoyl-sn-glycerol 3-phosphate + Phosphatidylglycerol (ditetradecanoyl, n-C14:0)  (periplasm)

62. Phosphatidate phosphatase (periplasmic, n-C14:0)
   H2O + 1,2-ditetradecanoyl-sn-glycerol 3-phosphate => 1,2-Diacyl-sn-glycerol (ditetradecanoyl, n-C14:0) + Phosphate  (periplasm)

63. Cardiolipin synthase (periplasmic, n-C14:1)
   2 Phosphatidylglycerol (ditetradec-7-enoyl, n-C14:1) <=> Cardiolipin (tetratetradec-7-enoyl, n-C14:1) + Glycerol  (periplasm)
   Genes: k141_1752_49 or k141_373_70 or k141_504_2

64. Cardiolipin hydrolase (periplasm, n-C14:1)
   Cardiolipin (tetratetradec-7-enoyl, n-C14:1) + H2O => H+ + 1,2-ditetradec-7-enoyl-sn-glycerol 3-phosphate + Phosphatidylglycerol (ditetradec-7-enoyl, n-C14:1)  (periplasm)

65. Phosphatidate phosphatase (periplasmic, n-C14:1)
   H2O + 1,2-ditetradec-7-enoyl-sn-glycerol 3-phosphate => 1,2-Diacyl-sn-glycerol (ditetradec-7-enoyl, n-C14:1) + Phosphate  (periplasm)

66. Phospholipase A1 (phosphatidylglycerol, n-C14:1) (periplasm)
   H2O + Phosphatidylglycerol (ditetradec-7-enoyl, n-C14:1) => 2-Acyl-sn-glycero-3-phosphoglycerol (n-C14:1) + H+ + Tetradecenoate (n-C14:1)  (periplasm)

67. Cardiolipin synthase (periplasmic, n-C16:0)
   2 Phosphatidylglycerol (dihexadecanoyl, n-C16:0) <=> Cardiolipin (tetrahexadecanoyl, n-C16:0) + Glycerol  (periplasm)
   Genes: k141_1752_49 or k141_373_70 or k141_504_2

68. Cardiolipin hydrolase (periplasm, n-C16:0)
   Cardiolipin (tetrahexadecanoyl, n-C16:0) + H2O => H+ + 1,2-dihexadecanoyl-sn-glycerol 3-phosphate + Phosphatidylglycerol (dihexadecanoyl, n-C16:0)  (periplasm)

69. Phosphatidate phosphatase (periplasmic, n-C16:0), EC 3.1.3.4
   H2O + 1,2-dihexadecanoyl-sn-glycerol 3-phosphate => 1,2-Diacyl-sn-glycerol (dihexadecanoyl, n-C16:0) + Phosphate  (periplasm)

70. Phospholipase A1 (phosphatidylglycerol, n-C16:0) (periplasm)
   H2O + Phosphatidylglycerol (dihexadecanoyl, n-C16:0) => 2-Acyl-sn-glycero-3-phosphoglycerol (n-C16:0) + H+ + Hexadecanoate (n-C16:0)  (periplasm)

71. Cardiolipin synthase (periplasmic, n-C16:1)
   2 Phosphatidylglycerol (dihexadec-9-enoyl, n-C16:1) <=> Cardiolipin (tetrahexadec-9-enoyl, n-C16:1) + Glycerol  (periplasm)
   Genes: k141_1752_49 or k141_373_70 or k141_504_2

72. Cardiolipin hydrolase (periplasm, n-C16:1)
   Cardiolipin (tetrahexadec-9-enoyl, n-C16:1) + H2O => H+ + 1,2-dihexadec-9-enoyl-sn-glycerol 3-phosphate + Phosphatidylglycerol (dihexadec-9-enoyl, n-C16:1)  (periplasm)

73. Phosphatidate phosphatase (periplasmic, n-C16:1)
   H2O + 1,2-dihexadec-9-enoyl-sn-glycerol 3-phosphate => 1,2-Diacyl-sn-glycerol (dihexadec-9-enoyl, n-C16:1) + Phosphate  (periplasm)

74. Phospholipase A1 (phosphatidylglycerol, n-C16:1) (periplasm)
   H2O + Phosphatidylglycerol (dihexadec-9-enoyl, n-C16:1) => 2-Acyl-sn-glycero-3-phosphoglycerol (n-C16:1) + H+ + Hexadecenoate (n-C16:1)  (periplasm)

75. Cardiolipin synthase (periplasmic, n-C18:0)
   2 Phosphatidylglycerol (dioctadecanoyl, n-C18:0) <=> Cardiolipin (tetraoctadecanoyl, n-C18:0) + Glycerol  (periplasm)
   Genes: k141_1752_49 or k141_373_70 or k141_504_2

76. Cardiolipin hydrolase (periplasm, n-C18:0)
   Cardiolipin (tetraoctadecanoyl, n-C18:0) + H2O => H+ + 1,2-dioctadecanoyl-sn-glycerol 3-phosphate + Phosphatidylglycerol (dioctadecanoyl, n-C18:0)  (periplasm)

77. Phosphatidate phosphatase (periplasmic, n-C18:0)
   H2O + 1,2-dioctadecanoyl-sn-glycerol 3-phosphate => 1,2-Diacyl-sn-glycerol (dioctadecanoyl, n-C18:0) + Phosphate  (periplasm)

78. Cardiolipin synthase (periplasmic, n-C18:1)
   2 Phosphatidylglycerol (dioctadec-11-enoyl, n-C18:1) <=> Cardiolipin (tetraoctadec-11-enoyl, n-C18:1) + Glycerol  (periplasm)
   Genes: k141_1752_49 or k141_373_70 or k141_504_2

79. Cardiolipin hydrolase (periplasm, n-C18:1)
   Cardiolipin (tetraoctadec-11-enoyl, n-C18:1) + H2O => H+ + 1,2-dioctadec-11-enoyl-sn-glycerol 3-phosphate + Phosphatidylglycerol (dioctadec-11-enoyl, n-C18:1)  (periplasm)

80. Phosphatidate phosphatase (periplasmic, n-C18:1)
   H2O + 1,2-dioctadec-11-enoyl-sn-glycerol 3-phosphate => 1,2-Diacyl-sn-glycerol (dioctadec-11-enoyl, n-C18:1) + Phosphate  (periplasm)

81. Glycerophosphodiester phosphodiesterase (Glycerophosphoinositol), EC 3.1.4.44
   Sn-Glycero-3-phospho-1-inositol + H2O => Glycerol 3-phosphate + H+ + Myo-Inositol  (periplasm)
   Genes: k141_1506_2

82. Lysophospholipase L2 (2-acylglycerophosphoethanolamine, n-C14:1)
   2-Acyl-sn-glycero-3-phosphoethanolamine (n-C14:1) + H2O => Sn-Glycero-3-phosphoethanolamine + H+ + Tetradecenoate (n-C14:1)  (cytosol)

83. Glycerophosphodiester phosphodiesterase (Glycerophosphoethanolamine), EC 3.1.4.2, 3.1.4.46
   Sn-Glycero-3-phosphoethanolamine + H2O => Ethanolamine + Glycerol 3-phosphate + H+  (cytosol)
   Genes: k141_1506_2 or k141_160_122 or k141_2095_20 or k141_264_8 or k141_264_9

84. Glycerol-3-phosphate acyltransferase (C12:0), EC 2.3.1.15
   Dodecanoyl-ACP (n-C12:0ACP) + Glycerol 3-phosphate => 1-dodecanoyl-sn-glycerol 3-phosphate + Acyl carrier protein  (cytosol)
   Genes: k141_389_29

85. Glycerol-3-phosphate acyltransferase (C14:1), EC 2.3.1.15
   Glycerol 3-phosphate + Cis-tetradec-7-enoyl-[acyl-carrier protein] (n-C14:1) => 1-tetradec-7-enoyl-sn-glycerol 3-phosphate + Acyl carrier protein  (cytosol)
   Genes: k141_389_29

86. 1-tetradec-7-enoyl-sn-glycerol 3-phosphate O-acyltransferase (n-C14:1), EC 2.3.1.51
   1-tetradec-7-enoyl-sn-glycerol 3-phosphate + Cis-tetradec-7-enoyl-[acyl-carrier protein] (n-C14:1) => Acyl carrier protein + 1,2-ditetradec-7-enoyl-sn-glycerol 3-phosphate  (cytosol)
   Genes: k141_123_24

87. Glycerol-3-phosphate acyltransferase (C16:1), EC 2.3.1.15
   Glycerol 3-phosphate + Cis-hexadec-9-enoyl-[acyl-carrier protein] (n-C16:1) => 1-hexadec-9-enoyl-sn-glycerol 3-phosphate + Acyl carrier protein  (cytosol)
   Genes: k141_389_29

88. 1-hexadec-7-enoyl-sn-glycerol 3-phosphate O-acyltransferase (n-C16:1), EC 2.3.1.51
   1-hexadec-9-enoyl-sn-glycerol 3-phosphate + Cis-hexadec-9-enoyl-[acyl-carrier protein] (n-C16:1) => Acyl carrier protein + 1,2-dihexadec-9-enoyl-sn-glycerol 3-phosphate  (cytosol)
   Genes: k141_123_24

89. Glycerol 3 phosphate dehydrogenase  NAD, EC 1.1.1.8, 1.1.1.94
   Dihydroxyacetone phosphate + H+ + NADH <=> Glycerol 3-phosphate + NAD+  (cytosol)
   Genes: k141_1745_32

90. Glycerol 3 phosphate dehydrogenase  menaquinone 7
   Glycerol 3-phosphate + Menaquinone 7 => Dihydroxyacetone phosphate + Menaquinol 7  (cytosol)
   Genes: k141_1307_2

91. Lysophospholipase L2 (2-acylglycerophosphoethanolamine, n-C16:1)
   2-Acyl-sn-glycero-3-phosphoethanolamine (n-C16:1) + H2O => Sn-Glycero-3-phosphoethanolamine + H+ + Hexadecenoate (n-C16:1)  (cytosol)

92. Lysophospholipase L2 (2-acylglycerophosphoglycerol, n-C12:0)
   2-Acyl-sn-glycero-3-phosphoglycerol (n-C12:0) + H2O => Dodecanoate (n-C12:0) + Glycerophosphoglycerol + H+  (cytosol)

93. 2-acyl-glycerophospho-ethanolamine acyltransferase (n-C12:0)
   2-Acyl-sn-glycero-3-phosphoethanolamine (n-C12:0) + ATP + Dodecanoate (n-C12:0) => AMP + Phosphatidylethanolamine (didodecanoyl, n-C12:0) + Diphosphate  (cytosol)
   Genes: k141_1729_4 or k141_1745_67

94. 2-acyl-glycerophospho-glycerol acyltransferase (n-C12:0)
   2-Acyl-sn-glycero-3-phosphoglycerol (n-C12:0) + ATP + Dodecanoate (n-C12:0) => AMP + Phosphatidylglycerol (didodecanoyl, n-C12:0) + Diphosphate  (cytosol)
   Genes: k141_1729_4 or k141_1745_67

95. Glycerophosphodiester phosphodiesterase (Glycerophosphoglycerol), EC 3.1.4.46
   Glycerophosphoglycerol + H2O => Glycerol 3-phosphate + Glycerol + H+  (cytosol)
   Genes: k141_1506_2 or k141_160_122 or k141_2095_20

96. Phosphatidylglycerol phosphate phosphatase (periplasm, n-C14:0), EC 3.1.3.27
   H2O + Phosphatidylglycerophosphate (didodecanoyl, n-C12:0) => Phosphatidylglycerol (didodecanoyl, n-C12:0) + Phosphate  (periplasm)
   Genes: k141_1103_20

97. Phosphatidylglycerol phosphate phosphatase (periplasm, n-C14:0)
   H2O + Phosphatidylglycerophosphate (ditetradecanoyl, n-C14:0) => Phosphatidylglycerol (ditetradecanoyl, n-C14:0) + Phosphate  (periplasm)
   Genes: k141_1103_20

98. Phosphatidylglycerol phosphate phosphatase (periplasm, n-C14:1)
   H2O + Phosphatidylglycerophosphate (ditetradec-7-enoyl, n-C14:1) => Phosphatidylglycerol (ditetradec-7-enoyl, n-C14:1) + Phosphate  (periplasm)
   Genes: k141_1103_20

99. Phosphatidylglycerol phosphate phosphatase (periplasm, n-C16:0), EC 3.1.3.27
   H2O + Phosphatidylglycerophosphate (dihexadecanoyl, n-C16:0) => Phosphatidylglycerol (dihexadecanoyl, n-C16:0) + Phosphate  (periplasm)
   Genes: k141_1103_20

100. Phosphatidylglycerol phosphate phosphatase (periplasm, n-C16:1), EC 3.1.3.27
   H2O + Phosphatidylglycerophosphate (dihexadec-9-enoyl, n-C16:1) => Phosphatidylglycerol (dihexadec-9-enoyl, n-C16:1) + Phosphate  (periplasm)
   Genes: k141_1103_20

101. Phosphatidylglycerol phosphate phosphatase (periplasm, n-C18:0), EC 3.1.3.27
   H2O + Phosphatidylglycerophosphate (dioctadecanoyl, n-C18:0) => Phosphatidylglycerol (dioctadecanoyl, n-C18:0) + Phosphate  (periplasm)
   Genes: k141_1103_20

102. Phosphatidylglycerol phosphate phosphatase (periplasm, n-C18:1), EC 3.1.3.27
   H2O + Phosphatidylglycerophosphate (dioctadec-11-enoyl, n-C18:1) => Phosphatidylglycerol (dioctadec-11-enoyl, n-C18:1) + Phosphate  (periplasm)
   Genes: k141_1103_20

103. Phospholipase A1 (phosphatidylethanolamine, n-C12:0) (periplasm)
   H2O + Phosphatidylethanolamine (didodecanoyl, n-C12:0) => 2-Acyl-sn-glycero-3-phosphoethanolamine (n-C12:0) + Dodecanoate (n-C12:0) + H+  (periplasm)

104. Phospholipase A1 (phosphatidylethanolamine, n-C14:0) (periplasm)
   H2O + Phosphatidylethanolamine (ditetradecanoyl, n-C14:0) => 2-Acyl-sn-glycero-3-phosphoethanolamine (n-C14:0) + H+ + Tetradecanoate (n-C14:0)  (periplasm)

105. Phospholipase A1 (phosphatidylethanolamine, n-C14:1) (periplasm)
   H2O + Phosphatidylethanolamine (ditetradec-7-enoyl, n-C14:1) => 2-Acyl-sn-glycero-3-phosphoethanolamine (n-C14:1) + H+ + Tetradecenoate (n-C14:1)  (periplasm)

106. Phospholipase A1 (phosphatidylethanolamine, n-C16:1) (periplasm)
   H2O + Phosphatidylethanolamine (dihexadec-9enoyl, n-C16:1) => 2-Acyl-sn-glycero-3-phosphoethanolamine (n-C16:1) + H+ + Hexadecenoate (n-C16:1)  (periplasm)

107. Phospholipase A1 (phosphatidylethanolamine, n-C18:0) (periplasm), EC 3.1.1.32
   H2O + Phosphatidylethanolamine (dioctadecanoyl, n-C18:0) => 2-Acyl-sn-glycero-3-phosphoethanolamine (n-C18:0) + H+ + Octadecanoate (n-C18:0)  (periplasm)

108. Phospholipase A1 (phosphatidylethanolamine, n-C18:1) (periplasm)
   H2O + Phosphatidylethanolamine (dioctadec-11-enoyl, n-C18:1) => 2-Acyl-sn-glycero-3-phosphoethanolamine (n-C18:1) + H+ + Octadecenoate (n-C18:1)  (periplasm)

109. Phospholipase A2 (phosphatidylethanolamine, n-C12:0) (periplasm)
   H2O + Phosphatidylethanolamine (didodecanoyl, n-C12:0) => 1-Acyl-sn-glycero-3-phosphoethanolamine (n-C12:0) + Dodecanoate (n-C12:0) + H+  (periplasm)

110. Lysophospholipase L1 (2-acylglycerophosphoethanolamine, n-C12:0) (periplasm)
   1-Acyl-sn-glycero-3-phosphoethanolamine (n-C12:0) + H2O => Dodecanoate (n-C12:0) + Sn-Glycero-3-phosphoethanolamine + H+  (periplasm)

111. Glycerophosphodiester phosphodiesterase (Glycerophosphoethanolamine), EC 3.1.4.2, 3.1.4.46
   Sn-Glycero-3-phosphoethanolamine + H2O => Ethanolamine + Glycerol 3-phosphate + H+  (periplasm)
   Genes: k141_1506_2

Subsystem: Glycerophospholipid metabolism